One subsystem of AGORA2 Escherichia coli p0305293 11, a genome-scale metabolic model of Escherichia coli p0305293 11, version 2.01: 24 reactions and 19 genes.

reaction | equation | compartment | EC | gene rule | PMID
4-amino-4-deoxychorismate synthase | chorismate + L-glutamine → 4-amino-4-deoxychorismate + L-glutamate | cytosol | 2.6.1.85 | 1116099.3.2331_22.peg or 1116099.3.4539_21.peg | -
4-aminobenzoate synthase | 4-amino-4-deoxychorismate → 4-Aminobenzoate + H+ + Pyruvate | cytosol | 4.1.3.38 | 1116099.3.1508.peg | -
dihydropteroate synthase | 2-Amino-4-hydroxy-6-hydroxymethyl-7,8-dihydropteridine + 4-Aminobenzoate → Dihydropteroate + H2O | cytosol | 2.5.1.15 | ECP030529311_RS19430 | -
dihydrofolate synthase | ATP + Dihydropteroate + L-glutamate → ADP + 7,8-Dihydrofolate + H+ + phosphate | cytosol | 6.3.2.12 | 1116099.3.2822_11_19.peg | -
dihydrofolate reductase | 7,8-Dihydrofolate + NADP+ ⇌ Folate + NADPH | cytosol | 1.5.1.3 | ECP030529311_RS08230 or ECP030529311_RS02070 | -
Dihydrofolate Reductase | 7,8-Dihydrofolate + H+ + NADPH ⇌ NADP+ + 5,6,7,8-Tetrahydrofolate | cytosol | 1.5.1.3 | 1116099.3.355_12.peg | -
TetrahydrofolateL-glutamate gamma-ligase (ADP-forming) | ATP + L-glutamate + 5,6,7,8-Tetrahydrofolate → ADP + H+ + phosphate + Tetrahydrofolyl-[Glu](2) | cytosol | 6.3.2.17 | 1116099.3.2822_11_19.peg | -
dihydropteroate synthase | 2-Amino-4-hydroxy-6-hydroxymethyl-7,8-dihydropteridine diphosphate + 4-Aminobenzoate → Dihydropteroate + Diphosphate | cytosol | 2.5.1.15 | 1116099.3.3770.peg | -
Folylpolyglutamate Synthetase (10Fthf) | 10-Formyltetrahydrofolate + ATP + 4 L-glutamate → 10-formyltetrahydrofolate-[Glu](5) + ADP + 3 H2O + H+ + phosphate | cytosol | 6.3.2.17 | ECP030529311_RS14585 and ECP030529311_RS14585 | -
alkaline phosphatase (Dihydroneopterin) | 7,8-dihydroneopterin 3-triphosphate(4-) + 3 H2O → Dihydroneopterin + 2 H+ + 3 phosphate | cytosol | 3.1.3.1 | ECP030529311_RS03585 | -
dihydroneopterin aldolase | Dihydroneopterin → 2-Amino-4-hydroxy-6-hydroxymethyl-7,8-dihydropteridine + glycolaldehyde | cytosol | 4.1.2.25 | 1116099.3.3647_7.peg | -
2-amino-4-hydroxy-6-hydroxymethyldihydropteridine diphosphokinase | 2-Amino-4-hydroxy-6-hydroxymethyl-7,8-dihydropteridine + ATP → 2-Amino-4-hydroxy-6-hydroxymethyl-7,8-dihydropteridine diphosphate + AMP + H+ | cytosol | 2.7.6.3 | 1116099.3.451.peg | -
Meso-diaminopimelate D-dehydrogenase | meso-2,6-Diaminoheptanedioate + H2O + NADP+ ⇌ H+ + L-2-Amino-6-oxopimelate + NADPH + Ammonium | cytosol | 1.4.1.16 | 1116099.3.3318.peg | -
Dihydroneopterin triphosphate pyrophosphatase | 7,8-dihydroneopterin 3-triphosphate(4-) + H2O → Dihydroneopterin monophosphate + H+ + Diphosphate | cytosol | 3.6.1.- | - | -
Dihydroneopterin monophosphate dephosphorylase | Dihydroneopterin monophosphate + H2O → Dihydroneopterin + phosphate | cytosol | 3.6.1.- | - | -
5-Formethyltetrahydrofolate Cyclo-Ligase | 5-formyltetrahydrofolate(2-) + ATP → ADP + 5,10-Methenyltetrahydrofolate + phosphate | cytosol | 6.3.3.2 | ECP030529311_RS17540 | -
Methenyltetrahydrofolate Cyclohydrolase | H2O + 5,10-Methenyltetrahydrofolate ⇌ 10-Formyltetrahydrofolate + H+ | cytosol | 3.5.4.9 | ECP030529311_RS04345 and ECP030529311_RS04345 | -
formyltetrahydrofolate deformylase | 10-Formyltetrahydrofolate + H2O → Formate + H+ + 5,6,7,8-Tetrahydrofolate | cytosol | 3.5.1.10 | ECP030529311_RS09155 | -
Methylenetetrahydrofolate Dehydrogenase (NADP) | 5,10-Methylenetetrahydrofolate + NADP+ ⇌ 5,10-Methenyltetrahydrofolate + NADPH | cytosol | 1.5.1.5 | ECP030529311_RS04345 and ECP030529311_RS04345 | -
methylenetetrahydrofolate reductase NADPH2 | 5-Methyltetrahydrofolate + NADP+ ⇌ 2 H+ + 5,10-Methylenetetrahydrofolate + NADPH | cytosol | 1.5.1.20 | ECP030529311_RS23245 | -
GTP 7, 8-8, 9-Dihydrolase | GTP + H2O → Formamidopyrimidine nucleoside triphosphate | cytosol | 3.5.4.16 | ECP030529311_RS13800 | -
Formamidopyrimidine Nucleoside Triphosphate 7, 8-8, 9-Dihydrolase | Formamidopyrimidine nucleoside triphosphate + H2O → 2,5-Diaminopyrimidine nucleoside triphosphate + Formate + H+ | cytosol | 3.5.4.16 | ECP030529311_RS13800 | -
GTP 7, 8-8, 9-Dihydrolase | 2,5-Diaminopyrimidine nucleoside triphosphate → 2,5-Diamino-6-(5-triphosphoryl-3,4-trihydroxy-2-oxopentyl)- amino-4-oxopyrimidine | cytosol | 3.5.4.16 | ECP030529311_RS13800 | -
2-Amino-4-Hydroxy-6- (Erythro-1, 2, 3-Trihydroxypropyl) Dihydropteridine Triphosphate 7, 8-8, 9-Dihydrolase | 7,8-dihydroneopterin 3-triphosphate(4-) + H2O → 2,5-Diamino-6-(5-triphosphoryl-3,4-trihydroxy-2-oxopentyl)- amino-4-oxopyrimidine | cytosol | 3.5.4.16 | ECP030529311_RS13800 | -

Genes: 1116099.3.1508.peg, 1116099.3.2331_22.peg, 1116099.3.4539_21.peg, ECP030529311_RS03585, 1116099.3.3318.peg, ECP030529311_RS08230, ECP030529311_RS02070, 1116099.3.355_12.peg, 1116099.3.2822_11_19.peg, 1116099.3.3647_7.peg, ECP030529311_RS19430, 1116099.3.3770.peg, ECP030529311_RS14585, ECP030529311_RS17540, ECP030529311_RS09155, 1116099.3.451.peg, ECP030529311_RS23245, ECP030529311_RS04345, ECP030529311_RS13800

Subsystem: Folate metabolism